A KEGG organism pathway
Organism: Rhizobium sp. SRDI969 (Prokaryotes > Bacteria > Alphaproteobacteria > Rhizobium)
Projected from a reference pathway through KEGG orthologs, so not all of it need apply to this organism.
Only part of this genome's gene assignments is listed here.

## Reaction sequence 1
1) L-Arginine => L-Ornithine. L-Arginine + H2O <=> L-Ornithine + Urea (R00551, EC 3.5.3.1). Catalysed by arginase: rocF (N2A41_20720).
2) L-Ornithine => Putrescine. L-Ornithine <=> Putrescine + CO2 (R00670, EC 4.1.1.17). Catalysed by ornithine decarboxylase: odc2 (N2A41_18705).

## Reaction sequence 2
1) L-Proline => (S)-1-Pyrroline-5-carboxylate. L-Proline + Quinone <=> (S)-1-Pyrroline-5-carboxylate + Hydroquinone (R01253, EC 1.5.5.2). Catalysed by RHH-type transcriptional regulator, proline utilization regulon repressor / proline dehydrogenase / delta 1-pyrroline-5-carboxylate dehydrogenase: putA (N2A41_26145).
2) (S)-1-Pyrroline-5-carboxylate <=> L-Glutamate 5-semialdehyde. L-Glutamate 5-semialdehyde <=> (S)-1-Pyrroline-5-carboxylate + H2O (R03314). Non-enzymatic.
3) L-Glutamate 5-semialdehyde => L-Glutamate. L-Glutamate 5-semialdehyde + NADP+ + H2O <=> L-Glutamate + NADPH + H+ (R13148, EC 1.2.1.88). Catalysed by RHH-type transcriptional regulator, proline utilization regulon repressor / proline dehydrogenase / delta 1-pyrroline-5-carboxylate dehydrogenase: putA.

## Reaction sequence 3
1) L-Ornithine <=> L-Glutamate 5-semialdehyde. L-Ornithine + 2-Oxoglutarate <=> L-Glutamate 5-semialdehyde + L-Glutamate (R00667, EC 2.6.1.13). Catalysed by ornithine--oxo-acid transaminase: rocD (N2A41_20725).
2) L-Glutamate 5-semialdehyde <=> (S)-1-Pyrroline-5-carboxylate. L-Glutamate 5-semialdehyde <=> (S)-1-Pyrroline-5-carboxylate + H2O (R03314). Non-enzymatic.
3) (S)-1-Pyrroline-5-carboxylate <=> L-Proline. L-Proline + NAD+ <=> (S)-1-Pyrroline-5-carboxylate + NADH + H+ (R01248, EC 1.5.1.2). Catalysed by pyrroline-5-carboxylate reductase: proC (N2A41_15050). Alternatively: L-Proline + NADP+ <=> (S)-1-Pyrroline-5-carboxylate + NADPH + H+ (R01251, EC 1.5.1.2). Catalysed by pyrroline-5-carboxylate reductase: proC.
4) L-Proline => (S)-1-Pyrroline-5-carboxylate. Reaction R01253 (putA), as in step 1 of reaction sequence 2.

## Further reactions
- Agmatine => Putrescine. Agmatine + H2O <=> Putrescine + Urea (R01157, EC 3.5.3.11). Catalysed by agmatinase: speB (N2A41_07195).
- N4-Acetylaminobutanal => 4-Acetamidobutanoate. N4-Acetylaminobutanal + NAD+ + H2O <=> 4-Acetamidobutanoate + NADH + H+ (R05050, EC 1.2.1.3). Catalysed by aldehyde dehydrogenase (NAD+): N2A41_26375.
- L-Glutamate => L-Glutamyl 5-phosphate. ATP + L-Glutamate <=> ADP + L-Glutamyl 5-phosphate (R00239, EC 2.7.2.11). Catalysed by glutamate 5-kinase: proB (N2A41_21935).
- 4-Aminobutyraldehyde => 4-Aminobutanoate. 4-Aminobutyraldehyde + NADP+ + H2O <=> 4-Aminobutanoate + NADPH + H+ (R01986, EC 1.2.1.3). Catalysed by aldehyde dehydrogenase (NAD+): N2A41_26375.
- 4-Aminobutyraldehyde => 4-Aminobutanoate. 4-Aminobutyraldehyde + NAD+ + H2O <=> 4-Aminobutanoate + NADH + H+ (R02549, EC 1.2.1.3). Catalysed by aldehyde dehydrogenase (NAD+): N2A41_26375.
- L-Glutamate 5-semialdehyde => L-Glutamate. L-Glutamate 5-semialdehyde + NAD+ + H2O <=> L-Glutamate + NADH + H+ (R00245, EC 1.2.1.88). Catalysed by RHH-type transcriptional regulator, proline utilization regulon repressor / proline dehydrogenase / delta 1-pyrroline-5-carboxylate dehydrogenase: putA.
- (S)-1-Pyrroline-5-carboxylate => L-Glutamate. (S)-1-Pyrroline-5-carboxylate + NAD+ + 2 H2O <=> L-Glutamate + NADH + H+ (R00707, EC 1.2.1.88). Catalysed by RHH-type transcriptional regulator, proline utilization regulon repressor / proline dehydrogenase / delta 1-pyrroline-5-carboxylate dehydrogenase: putA.
- L-1-Pyrroline-3-hydroxy-5-carboxylate => Hydroxyproline. Hydroxyproline + NAD+ <=> L-1-Pyrroline-3-hydroxy-5-carboxylate + NADH + H+ (R03291, EC 1.5.1.2). Catalysed by pyrroline-5-carboxylate reductase: proC.
- L-1-Pyrroline-3-hydroxy-5-carboxylate => Hydroxyproline. Hydroxyproline + NADP+ <=> L-1-Pyrroline-3-hydroxy-5-carboxylate + NADPH + H+ (R03293, EC 1.5.1.2). Catalysed by pyrroline-5-carboxylate reductase: proC.
- L-4-Hydroxyglutamate semialdehyde => L-erythro-4-Hydroxyglutamate. L-erythro-4-Hydroxyglutamate + NADH + H+ <=> L-4-Hydroxyglutamate semialdehyde + NAD+ + H2O (R05051, EC 1.2.1.88). Catalysed by RHH-type transcriptional regulator, proline utilization regulon repressor / proline dehydrogenase / delta 1-pyrroline-5-carboxylate dehydrogenase: putA.
- L-erythro-4-Hydroxyglutamate => (4R)-4-Hydroxy-2-oxoglutarate. L-erythro-4-Hydroxyglutamate + 2-Oxoglutarate <=> (4R)-4-Hydroxy-2-oxoglutarate + L-Glutamate (R05052, EC 2.6.1.1). Catalysed by aspartate aminotransferase: N2A41_14970.
- L-erythro-4-Hydroxyglutamate => (4R)-4-Hydroxy-2-oxoglutarate. D-Aspartate + (4R)-4-Hydroxy-2-oxoglutarate <=> Oxaloacetate + L-erythro-4-Hydroxyglutamate (R05053, EC 2.6.1.21). Catalysed by D-alanine transaminase: N2A41_09335.
- L-1-Pyrroline-3-hydroxy-5-carboxylate => L-erythro-4-Hydroxyglutamate. L-1-Pyrroline-3-hydroxy-5-carboxylate + NAD+ + 2 H2O <=> L-erythro-4-Hydroxyglutamate + NADH + H+ (R04444, EC 1.2.1.88). Catalysed by RHH-type transcriptional regulator, proline utilization regulon repressor / proline dehydrogenase / delta 1-pyrroline-5-carboxylate dehydrogenase: putA.
- L-1-Pyrroline-3-hydroxy-5-carboxylate => L-erythro-4-Hydroxyglutamate. L-1-Pyrroline-3-hydroxy-5-carboxylate + NADP+ + 2 H2O <=> L-erythro-4-Hydroxyglutamate + NADPH + H+ (R04445, EC 1.2.1.88). Catalysed by RHH-type transcriptional regulator, proline utilization regulon repressor / proline dehydrogenase / delta 1-pyrroline-5-carboxylate dehydrogenase: putA.
- Peptide => L-Proline. Peptide + H2O <=> L-Proline + Peptide (R00135, EC 3.4.11.5). Catalysed by proline iminopeptidase: pip (N2A41_06495), pip (N2A41_10560).

Name of this pathway: Arginine and proline metabolism - Rhizobium sp. SRDI969
KEGG pathway rhis00330
Class: Metabolism > Amino acid metabolism

## Modules complete in this genome
- Polyamine biosynthesis, arginine => ornithine => putrescine (M00134)
- Proline degradation, proline => glutamate (M00970)
